EMBL GEMs Campylobacter curvus 525 92: Lysine biosynthesis
Organism: Campylobacter curvus 525 92
3 reactions and 2 genes.
The model file names no subsystems; reactions are grouped by the subsystem or pathway that their identifiers have in BiGG, VMH, KEGG or MetaCyc, so a group may be only a fragment of its pathway.

1. L-2,3,4,5-tetrahydrodipicolinate N2-acetyltransferase, EC 2.3.1.89
   Acetyl-CoA + H2O + 2,3,4,5-Tetrahydrodipicolinate => CoA + N-Acetyl-L-2-amino-6-oxopimelate  (cytosol)
   Genes: WP_011991908.1

2. E N-acetyl-L,L-diaminopimelate aminotransferase, EC 2.6.1.-
   L-Glutamate + N-Acetyl-L-2-amino-6-oxopimelate <=> 2-Oxoglutarate + N6-Acetyl-LL-2,6-diaminoheptanedioate  (cytosol)
   Genes: WP_009651534.1

3. N-acetyl-L,L-diaminopimelate deacetylase, EC 3.5.1.47
   H2O + N6-Acetyl-LL-2,6-diaminoheptanedioate <=> LL-2,6-Diaminoheptanedioate + Acetate  (cytosol)